Inositol phosphate metabolism in Escherichia coli 99 0816
Subsystem of AGORA2 Escherichia coli 99 0816, a genome-scale metabolic model of Escherichia coli 99 0816, version 2.01. It holds 11 reactions and 10 genes.

- H2O + 1-phosphatidyl-1D-myo-inositol 3,4-bisphosphate(5-) → 1-phosphatidyl-1D-myo-inositol 3-phosphate(3-) + phosphate in the cytosol. 1-Phosphatidyl-1D-Myo-Inositol-3, 4-Bisphosphate 4-Phosphohydrolase (EC 3.1.3.66), encoded by BC70_RS01040.
- ATP + 1D-myo-inositol 1,4,5-trisphosphate(6-) → ADP + H+ + 1D-myo-inositol 1,3,4,5-tetrakisphosphate(8-) in the cytosol. Inositol-1, 4, 5-Trisphosphate 3-Kinase, encoded by WP_000570541.1 or BC70_RS11355.
- H2O + 1D-myo-inositol 1,3,4,5-tetrakisphosphate(8-) → 1D-myo-inositol 1,3,4-trisphosphate(6-) + phosphate in the cytosol. Inositol-1, 3, 4, 5-Trisphosphate 5-Phosphatase, encoded by WP_000589487.1.
- H2O + 1D-myo-inositol 1,4,5-trisphosphate(6-) → (1R,2R,3R,4R,5R,6S)-2,3,5,6-tetrahydroxy-4-(phosphonatooxy)cyclohexyl phosphate + phosphate in the cytosol. Inositol-1, 4, 5-Trisphosphate 5-Phosphatase, encoded by WP_000589487.1.
- H2O + 1D-myo-inositol 1-phosphate(2-) → myo-inositol + phosphate in the cytosol. Myo-Inositol 1-Phosphatase (EC 3.1.3.25), encoded by BC70_RS09070.
- H2O + 1D-myo-Inositol 3,4-bisphosphate → 1D-myo-inositol 3-phosphate(2-) + phosphate in the cytosol. Inositol-3, 4-Bisphosphate 4-Phosphatase (EC 3.1.3.66), encoded by BC70_RS01040.
- H2O + 1D-myo-inositol 3-phosphate(2-) → myo-inositol + phosphate in the cytosol. Myo-Inositol 3-Phosphatase (EC 3.1.3.25), encoded by BC70_RS09070.
- H2O + 1D-myo-inositol 4-phosphate(2-) → myo-inositol + phosphate in the cytosol. Myo-Inositol 4-Phosphatase (EC 3.1.3.25), encoded by BC70_RS09070.
- H2O + myo-inositol hexakisphosphate(12-) ⇌ myo-inositol 1,3,4,5,6-pentakisphosphate(10-) + phosphate in the cytosol. myo-Inositol-hexakisphosphate 6-phosphohydrolase, encoded by BC70_RS00310 or WP_001132955.1.
- H2O + 1-phosphatidyl-1D-myo-inositol 3,4,5-trisphosphate(7-) ⇌ phosphatidylinositol 4,5-bisphosphate + phosphate in the cytosol. Phosphatidylinositol-3,4,5-trisphosphate 3-phosphohydrolase, encoded by WP_000491488.1.
- ATP + 1-phosphatidyl-1D-myo-inositol 4-phosphate(3-) ⇌ ADP + H+ + phosphatidylinositol 4,5-bisphosphate in the cytosol. ATP:1-phosphatidyl-1D-myo-inositol-4-phosphate 5-phosphotransferase, encoded by WP_000818618.1 or WP_000193393.1.

Genes: BC70_RS01040, WP_000589487.1, WP_000570541.1, BC70_RS11355, BC70_RS09070, BC70_RS00310, WP_001132955.1, WP_000491488.1, WP_000818618.1, WP_000193393.1